filtered-Reactions.tbl (DriesClose/Validation-PaRMMoSaHN): poly(ribitol phosphate) wall teichoic acid biosynthesis I (B. subtilis)
Organism: an organism or community that the file does not name
8 reactions and 22 genes.

1. ATP phosphohydrolase (protein-secreting), EC 7.1.2.2, 3.6.3.14
   H2O + ATP => Phosphate + H+ + ADP  (cytosol)
   Genes: (KDHFCO_10065 and KDHFCO_10075) or KDHFCO_01420 or KDHFCO_01425 or KDHFCO_01725 or KDHFCO_01730 or KDHFCO_06260 or KDHFCO_06265 or KDHFCO_06510 or KDHFCO_08035 or KDHFCO_08250 or KDHFCO_08415 or KDHFCO_09605 or KDHFCO_09630 or KDHFCO_09810 or KDHFCO_09815 or KDHFCO_10050 or KDHFCO_10265
   KEGG R00086; MetaNetX MNXR96131

2. UDP-N-acetyl-D-glucosamine 2-epimerase, EC 5.1.3.14
   H2O + UDP-N-acetylglucosamine => UDP + N-Acetyl-D-mannosamine  (cytosol)
   Genes: KDHFCO_06320 or KDHFCO_06325 or KDHFCO_06330
   KEGG R00414; MetaNetX MNXR105025

3. UDP-N-acetyl-D-glucosamine 2-epimerase, EC 5.1.3.14
   UDP-N-acetylglucosamine <=> UDP-N-acetyl-D-mannosamine  (cytosol)
   Genes: KDHFCO_06320 or KDHFCO_06325 or KDHFCO_06330
   MetaNetX MNXR105024

4. N-acetyl-D-mannosamine N-acetylmannosaminohydrolase, EC 5.1.3.14
   H2O + UDP-N-acetyl-D-mannosamine => UDP + N-Acetyl-D-mannosamine  (cytosol)
   Genes: KDHFCO_06320 or KDHFCO_06325 or KDHFCO_06330
   MetaNetX MNXR107680

5. Teichoic acid (unsubstituted) export, EC 7.5.2.4, 3.6.3.40
   Prenol-45n teichoic acid + Peptidoglycan polymer (n-1 subunits) <=> H+ + Undecaprenylphosphate + glycerol teichoic acid (n=45), linked, unsubstituted  (cytosol)
   Genes: KDHFCO_08415

6. UDP-N-acetyl-D-glucosamine:undecaprenyl-phosphate N-acetyl-D-glucosamine phosphotransferase, EC 2.7.8.33
   UDP-N-acetylglucosamine + Undecaprenylphosphate <=> UMP + Undecaprenyl diphospho N-acetyl-glucosamine  (cytosol)
   Genes: KDHFCO_10255

7. Teichoic acid (glucose substituted) export, EC 7.5.2.4, 3.6.3.40
   Peptidoglycan polymer (n-1 subunits) + Prenol-45n teichoic acid-glucose substituted <=> H+ + Undecaprenylphosphate + glycerol teichoic acid (n=45), linked, glucose substituted  (cytosol)
   Genes: KDHFCO_08415

8. Teichoic acid (D-alanine substituted) export, EC 7.5.2.4, 3.6.3.40
   Peptidoglycan polymer (n-1 subunits) + Prenol-45n teichoic acid-alanine substituted <=> H+ + Undecaprenylphosphate + glycerol teichoic acid (n=45), linked, D-ala substituted  (cytosol)
   Genes: KDHFCO_08415